Glutamate metabolism in Olsenella umbonata DSM 22620
Subsystem of EMBL GEMs Olsenella umbonata DSM 22620, a genome-scale metabolic model of Olsenella umbonata DSM 22620. It holds 4 reactions and 5 genes.
The model file names no subsystems; reactions are grouped by the subsystem or pathway that their identifiers have in BiGG, VMH, KEGG or MetaCyc, so a group may be only a fragment of its pathway.

- ATP + L-Glutamate + Ammonium → ADP + L-Glutamine + H+ + Phosphate in the cytosol. Glutamine synthetase (EC 6.3.1.2), encoded by WP_090846274.1 or WP_090862715.1.
- 2-Oxoglutarate + L-Glutamine + H+ + NADPH → 2 L-Glutamate + NADP+ in the cytosol. Glutamate synthase (NADPH) (EC 1.4.1.13), encoded by WP_090862344.1 and WP_090862348.1.
- L-Glutamate + H2O + NAD+ → 2-Oxoglutarate + H+ + NADH + Ammonium in the cytosol. Glutamate dehydrogenase  NAD (EC 1.4.1.4), encoded by WP_090846143.1.
- L-Glutamate + H2O + NADP+ ⇌ 2-Oxoglutarate + H+ + NADPH + Ammonium in the cytosol. Glutamate dehydrogenase (NADP) (EC 1.4.1.4), encoded by WP_090846143.1.

Genes: WP_090846274.1, WP_090862715.1, WP_090846143.1, WP_090862344.1, WP_090862348.1